Biotin metabolism in Moraxella catarrhalis 101P30B1
Subsystem of AGORA2 Moraxella catarrhalis 101P30B1, a genome-scale metabolic model of Moraxella catarrhalis 101P30B1, version 2.01. It holds 6 reactions and 8 genes.
Reactions are grouped by the subsystem they have in other AGORA2 strains.

reaction | equation | compartment | EC | gene rule | PMID
8-amino-7-oxononanoate synthase | L-alanine + H+ + Pimeloyl-CoA ⇌ 8-Amino-7-oxononanoate + CO2 + CoA | cytoplasm | 2.3.1.47 | - | -
adenosylmethionine-8-amino-7-oxononanoate transaminase | 8-Amino-7-oxononanoate + S-Adenosyl-L-methionine ⇌ S-Adenosyl-4-methylthio-2-oxobutanoate + 7,8-Diaminononanoate | cytoplasm | 2.6.1.62 | 857572.3.588.peg | -
dethiobiotin synthase | ATP + CO2 + 7,8-Diaminononanoate → ADP + Dethiobiotin + 3 H+ + phosphate | cytoplasm | 6.3.3.3 | 857572.3.585.peg | -
Biotin synthase | S-Adenosyl-L-methionine + Dethiobiotin + Sulfur → Biotin + 5-Deoxyadenosine + H+ + L-methionine | cytoplasm | 2.8.1.6 | 857572.3.471.peg | -
biotin-carboxyl-carrier-protein:carbon-dioxide ligase (ADP-forming) | Holocarboxylase (biotin covalent bound to Lys residue of apoC) + ATP + Bicarbonate → ADP + Carboxybiotin-carboxyl-carrier protein + H+ + phosphate | cytoplasm | - | (E9Y_RS08605 and E9Y_RS00530 and E9Y_RS08610 and unknown gene) or WP_003672116.1 | -
Malonyl-CoA methyltransferase BioC | S-Adenosyl-L-methionine + Malonyl-CoA → S-Adenosyl-L-homocysteine + Malonyl-CoA methyl ester | cytoplasm | 2.1.1.197 | 857572.3.586_2.peg | -